AGORA2 Acinetobacter baumannii NIPH 410: Purine catabolism
Organism: Acinetobacter baumannii NIPH 410
13 reactions and 13 genes.

1. 5aizc decarboxylase, EC 4.1.1.21
   5-amino-1-(5-phospho-D-ribosyl)imidazole-4-carboxylate + H+ => 5-amino-1-(5-phospho-D-ribosyl)imidazole + CO2  (cytosol)
   Genes: (F910_RS04945 and F910_RS04940) or F910_RS04940 or F910_RS04945

2. Adenosine Deaminase, EC 3.5.4.4
   Adenosine + H2O + H+ => Inosine + Ammonium  (cytosol)
   Genes: F910_RS20780 or F910_RS18575

3. Purine-Nucleoside Phosphorylase (Inosine), EC 2.4.2.1, 2.4.2.15
   Inosine + phosphate <=> Hypoxanthine + alpha-D-Ribose 1-phosphate  (cytosol)
   Genes: F910_RS05900

4. Purine-Nucleoside Phosphorylase (Deoxyinosine), EC 2.4.2.1, 2.4.2.4
   Deoxyinosine + phosphate <=> 2-Deoxy-D-ribose 1-phosphate + Hypoxanthine  (cytosol)
   Genes: F910_RS05900

5. Purine-Nucleoside Phosphorylase (Deoxyadenosine), EC 2.4.2.1
   2-deoxyadenosine + phosphate <=> 2-Deoxy-D-ribose 1-phosphate + Adenine  (cytosol)
   Genes: F910_RS05900

6. Purine-Nucleoside Phosphorylase (Deoxyguanosine), EC 2.4.2.1, 2.4.2.4
   Deoxyguanosine + phosphate <=> 2-Deoxy-D-ribose 1-phosphate + Guanine  (cytosol)
   Genes: F910_RS05900

7. Guanine Deaminase, EC 3.5.4.3
   Guanine + H2O + H+ => Ammonium + Xanthine  (cytosol)
   Genes: F910_RS04990

8. xanthine phosphoribosyltransferase, EC 2.4.2.22, 2.4.2.8
   5-Phospho-alpha-D-ribose 1-diphosphate + Xanthine => Diphosphate + Xanthosine 5-phosphate  (cytosol)
   Genes: F910_RS05000 or F910_RS07890

9. Xanthine:NAD+ Oxidoreductase, EC 1.17.1.4
   H2O + NAD+ + Xanthine => H+ + NADH + Urate  (cytosol)
   Genes: F910_RS11305 and F910_RS11310 and F910_RS11305

10. Purine-Nucleoside Phosphorylase (Guanosine), EC 2.4.2.1, 2.4.2.15
   Guanosine + phosphate <=> Guanine + alpha-D-Ribose 1-phosphate  (cytosol)
   Genes: F910_RS05900

11. Allantoate amidinohydrolase, EC 3.5.3.4
   allantoate + H2O <=> (-)-Ureidoglycolate + Urea  (cytosol)
   Genes: F910_RS06185

12. (S)(+)-Allantoin racemase
   Allantoin <=> (R)-Allantoin  (cytosol)
   Genes: F910_RS16780

13. 5-Nucleotidase (IMP), EC 3.1.3.5, 3.1.3.99
   H2O + IMP => Inosine + phosphate  (cytosol)
   Genes: F910_RS15070

Genes: F910_RS04945, F910_RS04940, F910_RS20780, F910_RS18575, F910_RS06185, F910_RS16780, F910_RS04990, F910_RS15070, F910_RS05900, F910_RS05000, F910_RS07890, F910_RS11305, F910_RS11310